One subsystem of cerevisiaeMod1accoa (notblank/Sacaromises-B-and-C), a genome-scale metabolic model of Saccharomyces cerevisiae S288C: 10 reactions and 7 genes.
The model file names no subsystems; reactions are grouped by the subsystem or pathway that their identifiers have in BiGG, VMH, KEGG or MetaCyc, so a group may be only a fragment of its pathway.

1. Acyl carrier protein synthase  mitochondrial, EC 3, 3.6.1.-
   CoA + H2O => 2 H+ + Pantetheine 4'-phosphate + Adenosine 3',5'-bisphosphate  (mitochondria)
   Genes: PPT2

2. Panthetheine phosphate adenylyltransferase, EC 2.7.7.3
   ATP + H+ + Pantetheine 4'-phosphate => Dephospho-CoA + Diphosphate  (mitochondria)

3. Dephospho CoA kinase  mitochondrial, EC 2.7.1.24
   ATP + Dephospho-CoA => ADP + CoA + H+  (mitochondria)

4. Biotin synthase, EC 2.8.1.6
   Dethiobiotin + Sulfur <=> Biotin + 2 H+  (cytosol)
   Genes: BIO2

5. CoA hydrolase  peroxisomal, EC 3, 3.6.1.-
   CoA + H2O => 2 H+ + Pantetheine 4'-phosphate + Adenosine 3',5'-bisphosphate  (peroxisome/glyoxysome)
   Genes: PCD1

6. 2 dehydropantoate 2 reductase  mitochondrial, EC 1.1.1.169
   2-Dehydropantoate + H+ + NADPH => NADP+ + (R)-Pantoate  (mitochondria)
   Genes: ILV5

7. Poylamine oxidase, EC 1.5.3.16
   N1 Acetylspermine + H2O + O2 => N1-Acetylspermidine + 3 Aminopropanal + Hydrogen peroxide  (cytosol)
   Genes: FMS1

8. Polyamine oxidase
   N1-Acetylspermidine + H2O + O2 => 3 Aminopropanal + N Acetylputrescine + Hydrogen peroxide  (cytosol)
   Genes: FMS1

9. Aldehyde dehydrogenase  3 aminopropanal  NAD, EC 1.2.1, 1.2.1.19, 1.2.1.3
   3 Aminopropanal + H2O + NAD+ => Beta-Alanine + 2 H+ + NADH  (cytosol)
   Genes: ALD2 or ALD3

10. Poylamine oxidase, EC 1.5.3.16, 1.5.3.17
   H2O + O2 + Spermine => 3 Aminopropanal + Hydrogen peroxide + Spermidine  (cytosol)
   Genes: FMS1

Genes: PPT2, ALD2, ALD3, BIO2, PCD1, ILV5, FMS1

Subsystem: Pantothenate and CoA biosynthesis